Pathway: Fructose and mannose metabolism - Lysobacter enzymogenes C3
KEGG pathway lez00051
Organism: Lysobacter enzymogenes C3 (Prokaryotes > Bacteria > other Gammaproteobacteria > Lysobacter)
Projected from a reference pathway through KEGG orthologs, so not all of it need apply to this organism.
Class: Metabolism > Carbohydrate metabolism

[GDP-Man biosynthesis, Fru-6P => GDP-Man (module M01000, complete in this genome)]
Step 1: D-Fructose 6-phosphate <=> D-Mannose 6-phosphate. D-Mannose 6-phosphate <=> D-Fructose 6-phosphate (R00772, EC 5.3.1.8). Catalysed by mannose-1-phosphate guanylyltransferase / mannose-6-phosphate isomerase: manA (GLE_4230).
Step 2: D-Mannose 6-phosphate <=> D-Mannose 1-phosphate (R01818, EC 5.4.2.8). Catalysed by phosphomannomutase / phosphoglucomutase: GLE_0254.
Step 3: D-Mannose 1-phosphate => GDP-mannose. GTP + D-Mannose 1-phosphate <=> Diphosphate + GDP-mannose (R00885, EC 2.7.7.13). Catalysed by mannose-1-phosphate guanylyltransferase / mannose-6-phosphate isomerase: manA.

[GDP-D-Rha biosynthesis, GDP-Man => GDP-D-Rha (module M01018, complete in this genome)]
Step 1: GDP-mannose => GDP-4-dehydro-6-deoxy-D-mannose. GDP-mannose <=> GDP-4-dehydro-6-deoxy-D-mannose + H2O (R00888, EC 4.2.1.47). Catalysed by GDPmannose 4,6-dehydratase: gmd (GLE_4242).
Step 2: GDP-4-dehydro-6-deoxy-D-mannose <=> GDP-6-deoxy-D-mannose. GDP-6-deoxy-D-mannose + NAD+ <=> GDP-4-dehydro-6-deoxy-D-mannose + NADH + H+ (R03397, EC 1.1.1.281). Catalysed by GDP-4-dehydro-6-deoxy-D-mannose reductase: GLE_4243. Alternatively: GDP-6-deoxy-D-mannose + NADP+ <=> GDP-4-dehydro-6-deoxy-D-mannose + NADPH + H+ (R03399, EC 1.1.1.281). Catalysed by GDP-4-dehydro-6-deoxy-D-mannose reductase: GLE_4243.

[Further reactions]
  D-Fructose => D-Fructose 6-phosphate. ATP + D-Fructose <=> ADP + D-Fructose 6-phosphate (R00760, EC 2.7.1.4). Catalysed by fructokinase: scrK (GLE_0375).
  D-Fructose 6-phosphate => D-Fructose 1,6-bisphosphate. ATP + D-Fructose 6-phosphate <=> ADP + D-Fructose 1,6-bisphosphate (R00756, EC 2.7.1.11). Catalysed by ATP-dependent phosphofructokinase / diphosphate-dependent phosphofructokinase: pfkA (GLE_0856).
  D-Fructose 1,6-bisphosphate => D-Fructose 6-phosphate. D-Fructose 1,6-bisphosphate + H2O <=> D-Fructose 6-phosphate + Orthophosphate (R00762, EC 3.1.3.11). Catalysed by fructose-1,6-bisphosphatase I: fbp (GLE_5284).
  D-Fructose 6-phosphate <=> D-Fructose 1,6-bisphosphate. Diphosphate + D-Fructose 6-phosphate <=> Orthophosphate + D-Fructose 1,6-bisphosphate (R00764, EC 2.7.1.90). Catalysed by ATP-dependent phosphofructokinase / diphosphate-dependent phosphofructokinase: pfkA.
  D-Fructose 1,6-bisphosphate <=> D-Glyceraldehyde 3-phosphate. D-Fructose 1,6-bisphosphate <=> Glycerone phosphate + D-Glyceraldehyde 3-phosphate (R01068, EC 4.1.2.13). Catalysed by fructose-bisphosphate aldolase, class I: fba (GLE_0986).
  D-Glyceraldehyde 3-phosphate <=> Glycerone phosphate (R01015, EC 5.3.1.1). Catalysed by triosephosphate isomerase (TIM): tpiA (GLE_2157).
  D-Fructose 1-phosphate <=> Glycerone phosphate + D-Glyceraldehyde (R02568, EC 4.1.2.13). Catalysed by fructose-bisphosphate aldolase, class I: fba.
  D-Mannose => D-Mannose 6-phosphate. Protein N(pi)-phospho-L-histidine + D-Mannose <=> Protein histidine + D-Mannose 6-phosphate (R02630, EC 2.7.1.191). Catalysed by mannose PTS system EIIA component: GLE_1185.
  L-Fuculose 1-phosphate => (S)-Lactaldehyde + Glycerone phosphate. L-Fuculose 1-phosphate <=> Glycerone phosphate + (S)-Lactaldehyde (R02262, EC 4.1.2.17). Catalysed by L-fuculose-phosphate aldolase: GLE_3684.

[Modules complete in this genome]
  GDP-Man biosynthesis, Fru-6P => GDP-Man (M01000)
  GDP-D-Rha biosynthesis, GDP-Man => GDP-D-Rha (M01018)
